A KEGG organism pathway
Organism: Agrococcus sp. Marseille-Q4369 (Prokaryotes > Bacteria > Actinomycetota > Agrococcus)
Genes are placed on KEGG's reference pathway by orthology. The organism may not use every step.

[Reactions]
  Chloroacetaldehyde => Chloroacetic acid. Chloroacetaldehyde + NAD+ + H2O <=> Chloroacetic acid + NADH + H+ (R05286, EC 1.2.1.3). Catalysed by aldehyde dehydrogenase (NAD+): JSQ78_00845, JSQ78_04615, JSQ78_08220.
  trans-3-Chloro-2-propene-1-ol => trans-3-Chloroallyl aldehyde. trans-3-Chloro-2-propene-1-ol + NAD+ <=> trans-3-Chloroallyl aldehyde + NADH + H+ (R05233, EC 1.1.1.1). Catalysed by alcohol dehydrogenase, propanol-preferring: JSQ78_03190.
  trans-3-Chloroallyl aldehyde => trans-3-Chloroacrylic acid. trans-3-Chloroallyl aldehyde + H2O <=> trans-3-Chloroacrylic acid + 2 H+ (R05237, EC 1.2.1.3). Catalysed by aldehyde dehydrogenase (NAD+): JSQ78_00845, JSQ78_04615, JSQ78_08220.
  cis-3-Chloro-2-propene-1-ol => cis-3-Chloroallyl aldehyde. cis-3-Chloro-2-propene-1-ol + NAD+ <=> cis-3-Chloroallyl aldehyde + NADH + H+ (R05234, EC 1.1.1.1). Catalysed by alcohol dehydrogenase, propanol-preferring: JSQ78_03190.
  cis-3-Chloroallyl aldehyde => cis-3-Chloroacrylic acid. cis-3-Chloroallyl aldehyde + H2O <=> cis-3-Chloroacrylic acid + 2 H+ (R05238, EC 1.2.1.3). Catalysed by aldehyde dehydrogenase (NAD+): JSQ78_00845, JSQ78_04615, JSQ78_08220.

Name of this pathway: Chloroalkane and chloroalkene degradation - Agrococcus sp. Marseille-Q4369
KEGG pathway agro00625
Class: Metabolism > Xenobiotics biodegradation and metabolism
